Arnold2014_WT_cold_Loopless_tpt2 (HAHerrmann/FluxSamplingCol0Fum2): transport
Organism: Arabidopsis thaliana
123 reactions.

1. SO4 diffusion (Tr_SO4)
   Sulfate [cytosol] -> Sulfate [chloroplast] Closed in the default model.

2. NO2 transporter (Tr_NO2)
   Nitrite [cytosol] -> Nitrite [chloroplast]

3. Nucleotide transporter (Tr_NTT)
   Orthophosphate [chloroplast] + ATP [cytosol] + ADP [chloroplast] -> ATP [chloroplast] + Orthophosphate [cytosol] + ADP [cytosol]

4. ADP/ATP carrier (Tr_AAC)
   ADP [cytosol] + ATP [mitochondrion] + Orthophosphate [cytosol] -> ATP [cytosol] + Orthophosphate [mitochondrion] + ADP [mitochondrion]

5. Brittle1 protein transporter (Tr_BT11)
   Adenosine 5-phosphate [chloroplast] -> Adenosine 5-phosphate [cytosol] Closed in the default model.

6. Brittle1 protein transporter (Tr_BT12)
   ADP [chloroplast] -> ADP [cytosol] Closed in the default model.

7. Brittle1 protein transporter (Tr_BT13)
   ATP [chloroplast] -> ATP [cytosol]

8. NAD transporter (Tr_NDT1)
   Adenosine 5-phosphate [chloroplast] + NAD+ [cytosol] -> NAD+ [chloroplast] + Adenosine 5-phosphate [cytosol] Closed in the default model.

9. NAD transporter (Tr_NDT2)
   NAD+ [cytosol] + ADP [chloroplast] -> ADP [cytosol] + NAD+ [chloroplast] Closed in the default model.

10. TP/Pi translocator (Tr_TPT1)
   Orthophosphate [cytosol] + 3-Phosphoglycerate [chloroplast] -> Orthophosphate [chloroplast] + 3-Phosphoglycerate [cytosol]

11. TP/Pi translocator (Tr_TPT3)
   Orthophosphate [cytosol] + Dihydroxyacetone phosphate [chloroplast] -> Dihydroxyacetone phosphate [cytosol] + Orthophosphate [chloroplast] Closed in the default model.

12. PEP/Pi translocator (Tr_PPT)
   Orthophosphate [chloroplast] + Phosphoenolpyruvate [cytosol] -> Orthophosphate [cytosol] + Phosphoenolpyruvate [chloroplast] Closed in the default model.

13. GCA/GCEA shuffle (Tr_GCA1)
   Glycolate [chloroplast] -> Glycolate [cytosol] Closed in the default model.

14. GCA diffusion (Tr_GCA2)
   Glycolate [cytosol] -> Glycolate [peroxisome] Closed in the default model.

15. GCA/GCEA shuffle (Tr_GCEA1)
   Glycerate [cytosol] -> Glycerate [chloroplast] Closed in the default model.

16. G6P exporter (Tr_GPT1)
   Orthophosphate [chloroplast] + Glucose 6-phosphate [cytosol] <-> Orthophosphate [cytosol] + Glucose 6-phosphate [chloroplast]

17. Glc transporter (Tr_pGlc)
   Glucose [chloroplast] -> Glucose [cytosol] Closed in the default model.

18. Mas exporter (Tr_Mex1)
   Maltose [chloroplast] -> Maltose [cytosol] Closed in the default model.

19. Polyol transporter 5 (Tr_PLT5)
   Ribose [cytosol] -> Ribose [chloroplast] Closed in the default model.

20. Dicarboxylate carrier (Tr_DIC2)
   Succinate [cytosol] + Orthophosphate [mitochondrion] -> Succinate [mitochondrion] + Orthophosphate [cytosol] Closed in the default model.

21. Di-/ri-carboxylate carrier (Tr_DTC1A)
   Citrate [mitochondrion] + alpha-Ketoglutarate, 2-Oxoglutarate [cytosol] -> alpha-Ketoglutarate, 2-Oxoglutarate [mitochondrion] + Citrate [cytosol] Closed in the default model.

22. Di-/ri-carboxylate carrier (Tr_DTC1B)
   Isocitrate [mitochondrion] + alpha-Ketoglutarate, 2-Oxoglutarate [cytosol] -> alpha-Ketoglutarate, 2-Oxoglutarate [mitochondrion] + Isocitrate [cytosol] Closed in the default model.

23. Di-/ri-carboxylate carrier (Tr_DTC2B)
   Isocitrate [mitochondrion] + Malate [cytosol] <-> Malate [mitochondrion] + Isocitrate [cytosol]

24. Di-/ri-carboxylate carrier (Tr_DTC3B)
   Isocitrate [mitochondrion] + Oxaloacetate [cytosol] <-> Oxaloacetate [mitochondrion] + Isocitrate [cytosol]

25. Di-/ri-carboxylate carrier (Tr_DTC1C)
   alpha-Ketoglutarate, 2-Oxoglutarate [cytosol] + cis-Aconitate [mitochondrion] -> alpha-Ketoglutarate, 2-Oxoglutarate [mitochondrion] + cis-Aconitate [cytosol] Closed in the default model.

26. Di-/ri-carboxylate carrier (Tr_DTC3A)
   Citrate [mitochondrion] + Oxaloacetate [cytosol] -> Oxaloacetate [mitochondrion] + Citrate [cytosol] Closed in the default model.

27. Di-/ri-carboxylate carrier (Tr_DTC3C)
   cis-Aconitate [mitochondrion] + Oxaloacetate [cytosol] -> Oxaloacetate [mitochondrion] + cis-Aconitate [cytosol] Closed in the default model.

28. Di-/ri-carboxylate carrier (Tr_DTC4A)
   Citrate [mitochondrion] + Succinate [cytosol] -> Succinate [mitochondrion] + Citrate [cytosol] Closed in the default model.

29. Di-/ri-carboxylate carrier (Tr_DTC4B)
   Isocitrate [mitochondrion] + Succinate [cytosol] -> Succinate [mitochondrion] + Isocitrate [cytosol] Closed in the default model.

30. Di-/ri-carboxylate carrier (Tr_DTC4C)
   Succinate [cytosol] + cis-Aconitate [mitochondrion] -> Succinate [mitochondrion] + cis-Aconitate [cytosol] Closed in the default model.

31. SCA/Fum carrier (Tr_SFC)
   Fumarate [mitochondrion] + Succinate [cytosol] -> Succinate [mitochondrion] + Fumarate [cytosol] Closed in the default model.

32. B0,+-type amino acid transporter 1 (Tr_BAT15)
   GABA, 4-Aminobutyrate [cytosol] -> GABA, 4-Aminobutyrate [mitochondrion] Closed in the default model.

33. Pro uniporter (Tr_ProU)
   Proline [cytosol] -> Proline [mitochondrion]

34. P5C exporter (Tr_P5C1)
   1-Pyrroline-5-carboxylate [chloroplast] -> 1-Pyrroline-5-carboxylate [cytosol]

35. P5C exporter (Tr_P5C2)
   1-Pyrroline-5-carboxylate [mitochondrion] -> 1-Pyrroline-5-carboxylate [cytosol]

36. Fum exporter (Tr_Fum)
   Fumarate [chloroplast] -> Fumarate [cytosol]

37. H-Cys exporter (Tr_HCys)
   Homocysteine [chloroplast] -> Homocysteine [cytosol] Closed in the default model.

38. orO exporter (Tr_orO)
   Orotate [mitochondrion] -> Orotate [cytosol]

39. DHO shuffle (Tr_DHO1)
   Dihydroorotate [chloroplast] -> Dihydroorotate [cytosol] Closed in the default model.

40. DHO shuffle (Tr_DHO2)
   Dihydroorotate [cytosol] -> Dihydroorotate [mitochondrion] Closed in the default model.

41. O2 diffusion (Tr_O2h)
   O2, oxygen [cytosol] <-> O2, oxygen [chloroplast]

42. O2 diffusion (Tr_O2m)
   O2, oxygen [cytosol] <-> O2, oxygen [mitochondrion]

43. O2 diffusion (Tr_O2p)
   O2, oxygen [cytosol] -> O2, oxygen [peroxisome] Closed in the default model.

44. CO2 diffusion (Tr_CO2h)
   CO2, carbon dioxide [cytosol] <-> CO2, carbon dioxide [chloroplast]

45. CO2 diffusion (Tr_CO2m)
   CO2, carbon dioxide [cytosol] -> CO2, carbon dioxide [mitochondrion] Closed in the default model.

46. H2O diffusion (Tr_H2Oh)
   H2O, water [cytosol] <-> H2O, water [chloroplast]

47. H2O diffusion (Tr_H2Om)
   H2O, water [cytosol] <-> H2O, water [mitochondrion]

48. H2O diffusion (Tr_H2Op)
   H2O, water [cytosol] -> H2O, water [peroxisome] Closed in the default model.

49. Proton diffusion (Tr_Hp)
   H+, proton [cytosol] -> H+, proton [peroxisome] Closed in the default model.

50. NH4 diffusion (Tr_NH41)
   Ammonia [cytosol] -> Ammonia [chloroplast] Closed in the default model.

51. NH4 diffusion (Tr_NH42)
   Ammonia [cytosol] -> Ammonia [mitochondrion] Closed in the default model.

52. H2S diffusion (Tr_H2S1)
   Hydrogen sulfide [cytosol] -> Hydrogen sulfide [chloroplast] Closed in the default model.

53. H2S diffusion (Tr_H2S2)
   Hydrogen sulfide [cytosol] -> Hydrogen sulfide [mitochondrion] Closed in the default model.

54. AC diffusion (Tr_AC1)
   Acetate [cytosol] -> Acetate [chloroplast] Closed in the default model.

55. AC diffusion (Tr_AC2)
   Acetate [cytosol] -> Acetate [mitochondrion] Closed in the default model.

56. Pyr diffusion (Tr_Pyr1)
   Pyruvate [cytosol] <-> Pyruvate [chloroplast]

57. Pyr diffusion (Tr_Pyr2)
   Pyruvate [cytosol] -> Pyruvate [mitochondrion] Closed in the default model.

58. Pyr diffusion (Tr_Pyr3)
   Pyruvate [cytosol] <-> Pyruvate [peroxisome]

59. GCEA diffusion (Tr_GCEA2)
   Glycerate [cytosol] -> Glycerate [peroxisome] Closed in the default model.

60. OAA diffusion (Tr_OAA)
   Oxaloacetate [cytosol] -> Oxaloacetate [peroxisome] Closed in the default model.

61. KG diffusion (Tr_KG)
   alpha-Ketoglutarate, 2-Oxoglutarate [cytosol] <-> alpha-Ketoglutarate, 2-Oxoglutarate [peroxisome]

62. Asn diffusion (Tr_Asn1)
   Asparagine [cytosol] -> H+, proton [peroxisome] + Asparagine [peroxisome] Closed in the default model.

63. Asp diffusion (Tr_Asp)
   Aspartate [cytosol] -> Aspartate [peroxisome] Closed in the default model.

64. Cys diffusion (Tr_Cys)
   Cysteine [cytosol] -> Cysteine [peroxisome] Closed in the default model.

65. Gln diffusion (Tr_Gln)
   Glutamine [cytosol] -> H+, proton [peroxisome] + Glutamine [peroxisome] Closed in the default model.

66. Gly diffusion (Tr_Gly)
   Glycine [cytosol] -> Glycine [peroxisome] Closed in the default model.

67. Met diffusion (Tr_Met1)
   Methionine [cytosol] -> Methionine [peroxisome] Closed in the default model.

68. Pro diffusion (Tr_Pro1)
   Proline [cytosol] -> Proline [peroxisome] Closed in the default model.

69. Ala exporter (Tr_Ala2)
   Alanine [chloroplast] -> Alanine [cytosol]

70. B0,+-type amino acid transporter 1 (Tr_BAT11)
   Alanine [cytosol] -> Alanine [mitochondrion] Closed in the default model.

71. Ala diffusion (Tr_Ala1)
   Alanine [cytosol] <-> Alanine [peroxisome]

72. Arg exporter (Tr_Arg2)
   Arginine [chloroplast] -> Arginine [cytosol] Closed in the default model.

73. B0,+-type amino acid transporter 1 (Tr_BAT12)
   Arginine [cytosol] -> Arginine [mitochondrion] Closed in the default model.

74. Basic amino acid carriers (Tr_BAC1)
   Arginine [cytosol] + Histidine [mitochondrion] -> Arginine [mitochondrion] + Histidine [cytosol] Closed in the default model.

75. His diffusion (Tr_His1)
   Histidine [cytosol] -> Histidine [peroxisome] Closed in the default model.

76. His importer (Tr_His3)
   Histidine [cytosol] -> Histidine [mitochondrion] Closed in the default model.

77. Basic amino acid carriers (Tr_BAC2)
   Arginine [cytosol] + Lysine [mitochondrion] -> Lysine [cytosol] + Arginine [mitochondrion] Closed in the default model.

78. B0,+-type amino acid transporter 1 (Tr_BAT14)
   Lysine [cytosol] -> Lysine [mitochondrion] Closed in the default model.

79. Lys diffusion (Tr_Lys1)
   Lysine [cytosol] -> Lysine [peroxisome] Closed in the default model.

80. Arg diffusion (Tr_Arg1)
   Arginine [cytosol] -> Arginine [peroxisome] Closed in the default model.

81. Asn importer (Tr_Asn2)
   Asparagine [cytosol] -> Asparagine [chloroplast] + H+, proton [chloroplast] Closed in the default model.

82. PRPP exporter (Tr_PRPP)
   H+, proton [chloroplast] + 5-Phosphoribosyl 1-pyrophosphate [chloroplast] -> 5-Phosphoribosyl 1-pyrophosphate [cytosol]

83. Asn importer (Tr_Asn3)
   Asparagine [cytosol] -> Asparagine [mitochondrion] Closed in the default model.

84. His exporter (Tr_His2)
   Histidine [chloroplast] -> Histidine [cytosol] Closed in the default model.

85. Ile exporter (Tr_Ile2)
   Isoleucine [chloroplast] -> Isoleucine [cytosol] Closed in the default model.

86. Ile diffusion (Tr_Ile1)
   Isoleucine [cytosol] -> Isoleucine [peroxisome] Closed in the default model.

87. Ile importer (Tr_Ile3)
   Isoleucine [cytosol] -> Isoleucine [mitochondrion] Closed in the default model.

88. Leu exporter (Tr_Leu2)
   Leucine [chloroplast] -> Leucine [cytosol] Closed in the default model.

89. Leu diffusion (Tr_Leu1)
   Leucine [cytosol] -> Leucine [peroxisome] Closed in the default model.

90. Leu importer (Tr_Leu3)
   Leucine [cytosol] -> Leucine [mitochondrion] Closed in the default model.

91. Lys exporter (Tr_Lys2)
   Lysine [chloroplast] -> Lysine [cytosol] Closed in the default model.

92. Met importer (Tr_Met2)
   Methionine [cytosol] -> Methionine [chloroplast] Closed in the default model.

93. Met importer (Tr_Met3)
   Methionine [cytosol] -> Methionine [mitochondrion] Closed in the default model.

94. Phe exporter (Tr_Phe2)
   Phenylalanine [chloroplast] -> Phenylalanine [cytosol] Closed in the default model.

95. Phe diffusion (Tr_Phe1)
   Phenylalanine [cytosol] -> Phenylalanine [peroxisome] Closed in the default model.

96. Phe importer (Tr_Phe3)
   Phenylalanine [cytosol] -> Phenylalanine [mitochondrion] Closed in the default model.

97. Pro importer (Tr_Pro2)
   Proline [cytosol] -> Proline [chloroplast] Closed in the default model.

98. Ser exporter (Tr_Ser2)
   Serine [chloroplast] -> Serine [cytosol] Closed in the default model.

99. Ser diffusion (Tr_Ser1)
   Serine [cytosol] -> Serine [peroxisome] Closed in the default model.

100. Ser importer (Tr_Ser3)
   Serine [cytosol] -> Serine [mitochondrion] Closed in the default model.

101. Gly/Ser shuffle (Tr_GlySer)
   Serine [mitochondrion] + Glycine [cytosol] -> Glycine [mitochondrion] + Serine [cytosol] Closed in the default model.

102. Thr exporter (Tr_Thr2)
   Threonine [chloroplast] -> Threonine [cytosol] Closed in the default model.

103. Thr diffusion (Tr_Thr1)
   Threonine [cytosol] -> Threonine [peroxisome] Closed in the default model.

104. Thr importer (Tr_Thr3)
   Threonine [cytosol] -> Threonine [mitochondrion] Closed in the default model.

105. Trp exporter (Tr_Trp2)
   Tryptophan [chloroplast] -> Tryptophan [cytosol] Closed in the default model.

106. Trp diffusion (Tr_Trp1)
   Tryptophan [cytosol] -> Tryptophan [peroxisome] Closed in the default model.

107. Trp importer (Tr_Trp3)
   Tryptophan [cytosol] -> Tryptophan [mitochondrion] Closed in the default model.

108. Tyr exporter (Tr_Tyr2)
   Tyrosine [chloroplast] -> Tyrosine [cytosol] Closed in the default model.

109. Tyr diffusion (Tr_Tyr1)
   Tyrosine [cytosol] -> Tyrosine [peroxisome] Closed in the default model.

110. Tyr importer (Tr_Tyr3)
   Tyrosine [cytosol] -> Tyrosine [mitochondrion] Closed in the default model.

111. Val exporter (Tr_Val2)
   Valine [chloroplast] -> Valine [cytosol] Closed in the default model.

112. Val diffusion (Tr_Val1)
   Valine [cytosol] -> Valine [peroxisome] Closed in the default model.

113. Val importer (Tr_Val3)
   Valine [cytosol] -> Valine [mitochondrion] Closed in the default model.

114. Dicarboxylate carrier (Tr_DIC1)
   Orthophosphate [mitochondrion] + Malate [cytosol] -> Orthophosphate [cytosol] + Malate [mitochondrion] Closed in the default model.

115. Dicarboxylate transporter (Tr_DIT1)
   alpha-Ketoglutarate, 2-Oxoglutarate [cytosol] + Malate [chloroplast] -> Malate [cytosol] + alpha-Ketoglutarate, 2-Oxoglutarate [chloroplast] Closed in the default model.

116. Dicarboxylate transporter (Tr_DIT2)
   Glutamate [chloroplast] + Malate [cytosol] -> Malate [chloroplast] + Glutamate [cytosol] Closed in the default model.

117. B0,+-type amino acid transporter 1 (Tr_BAT13)
   Glutamate [cytosol] -> Glutamate [mitochondrion] Closed in the default model.

118. Pro/Glu antiporter (Tr_ProA)
   Glutamate [mitochondrion] + Proline [cytosol] -> Proline [mitochondrion] + Glutamate [cytosol]

119. Glu diffusion (Tr_Glu1)
   Glutamate [cytosol] <-> Glutamate [peroxisome]

120. Glu importer (Tr_Glu2)
   Glutamate [cytosol] -> Glutamate [chloroplast]

121. Di-/ri-carboxylate carrier (Tr_DTC2A)
   Citrate [mitochondrion] + Malate [cytosol] -> Malate [mitochondrion] + Citrate [cytosol] Closed in the default model.

122. Di-/ri-carboxylate carrier (Tr_DTC2C)
   cis-Aconitate [mitochondrion] + Malate [cytosol] -> Malate [mitochondrion] + cis-Aconitate [cytosol] Closed in the default model.

123. Mal diffusion (Tr_Mal)
   Malate [cytosol] -> Malate [peroxisome] Closed in the default model.